AGORA2 Coprobacillus sp D7: Plant polysaccharide degradation
Organism: Coprobacillus sp D7
5 reactions and 4 genes.

- H2O + Stachyose <=> D-Galactose + Raffinose in the cytosol. a-galactosidase (stachyose) (EC 3.2.1.22), encoded by 556270.3.peg.2225. MetaNetX MNXR35877.
- H2O + Raffinose => D-Galactose + Sucrose in the cytosol. Raffinose galactohydrolase (EC 3.2.1.22), encoded by 556270.3.peg.2225. MetaNetX MNXR32322.
- H2O + Sucrose => D-Fructose + D-glucose in the cytosol. sucrose hydrolyzing enzyme (EC 3.2.1.26), encoded by 556270.3.peg.219. MetaNetX MNXR93687.
- H2O + Raffinose => D-Fructose + Melibiose in the cytosol. raffinose hydrolyzing enzyme (EC 3.2.1.26), encoded by 556270.3.peg.1586 or 556270.3.peg.424. MetaNetX MNXR84097.
- H2O + Melibiose => D-Galactose + D-glucose in the cytosol. a-galactosidase (melibiose) (EC 3.2.1.22), encoded by 556270.3.peg.2225. MetaNetX MNXR93706.